A KEGG organism pathway
Organism: Rhizobium leguminosarum bv. trifolii WSM1325 (Prokaryotes > Bacteria > Alphaproteobacteria > Rhizobium)
Genes are placed on KEGG's reference pathway by orthology. The organism may not use every step.

Interactions and regulation (reference wiring, genes placed by orthology):
- Orthophosphate is linked to Rleg_0177 [phoR] (relation type not given).
- Rleg_0177 [phoR] activates Rleg_0183 [phoB]/Rleg_5498 [phoB] by phosphorylation.
- Rleg_0183 [phoB]/Rleg_5498 [phoB] induces expression of Rleg_4230 [ALP].
- Potassium cation is linked to Rleg_3010 [envZ] (relation type not given).
- Rleg_3010 [envZ] activates Rleg_3011 [ompR]/Rleg_6059 [ompR] by phosphorylation.
- Rleg_6517 [cpxR] induces expression of Rleg_1073 [degP]/Rleg_0871 [degP]/Rleg_2798 [degP].
- Potassium cation activates Rleg_6751 [kdpD].
- Rleg_6751 [kdpD] activates Rleg_6752 [kdpE] by phosphorylation.
- Rleg_6752 [kdpE] induces expression of Rleg_6747 [kdpA], Rleg_6749 [kdpB] and Rleg_6750 [kdpC].
- Rleg_3644 [tctE]/Rleg_5060 [tctE] activates Rleg_5059 [tctD]/Rleg_3643 [tctD] by phosphorylation.
- Rleg_5059 [tctD]/Rleg_3643 [tctD] induces expression of Rleg_3634 [tctA]/Rleg_3457 [tctA], Rleg_3635 [tctB]/Rleg_3458 [tctB] and Rleg_3636 [tctC]/Rleg_3459 [tctC].
- Rleg_0045 [glnD] activates Rleg_1921 [glnB].
- Rleg_1921 [glnB] activates Rleg_1811 [glnL].
- Rleg_1811 [glnL] activates Rleg_1812 [glnG] by phosphorylation.
- Rleg_1812 [glnG] induces expression of Rleg_1100 [glnA] group (Rleg_1100 [glnA], Rleg_0397 [glnA], Rleg_1920 [glnA], Rleg_2893 [glnA], Rleg_3111 [glnA]).
- Nitrogen is linked to Rleg_1811 [glnL] and Rleg_1816 [ntrY] (relation type not given).
- Rleg_1816 [ntrY] activates Rleg_1817 [ntrX] by phosphorylation.
- Rleg_1817 [ntrX] induces expression of Rleg_4925 [nifA].
- Succinate/(S)-Malate/L-Aspartate is linked to Rleg_2979 [dctB]/Rleg_3461 [dctB] (relation type not given).
- Rleg_2979 [dctB]/Rleg_3461 [dctB] activates Rleg_2980 [dctD]/Rleg_3460 [dctD] by phosphorylation.
- Rleg_2980 [dctD]/Rleg_3460 [dctD] induces expression of Rleg_2978 [dctA].
- Rleg_4295 [chvG] activates Rleg_4296 [chvI] by phosphorylation.
- The complex of Rleg_0330 [cheA]/Rleg_3563 [cheA] + Rleg_4670 [tsr] group (Rleg_4670 [tsr], Rleg_1014 [mcp], Rleg_0098 [mcp], Rleg_0071 [mcp], Rleg_0327 [mcp], Rleg_0400 [mcp], Rleg_0401 [mcp], Rleg_0214 [mcp], Rleg_0580 [mcp], Rleg_0581 [mcp], Rleg_0606 [mcp], Rleg_0697 [mcp], Rleg_0943 [mcp], Rleg_2216 [mcp], Rleg_2464 [mcp], Rleg_3005 [mcp], Rleg_3511 [mcp], Rleg_3559 [mcp], Rleg_3560 [mcp], Rleg_3561 [mcp], Rleg_3921 [mcp], Rleg_4945 [mcp], Rleg_5069 [mcp], Rleg_5092 [mcp], Rleg_5166 [mcp], Rleg_5244 [mcp], Rleg_5255 [mcp], Rleg_6402 [mcp]) + Rleg_0331 [cheW] group (Rleg_0331 [cheW], Rleg_3558 [cheW], Rleg_3562 [cheW], Rleg_2836 [cheW], Rleg_3920 [cheW]) activates Rleg_0329 [cheY] group (Rleg_0329 [cheY], Rleg_0334 [cheY], Rleg_3564 [cheY], Rleg_3337 [cheY]) and Rleg_0333 [cheB]/Rleg_3556 [cheB] by phosphorylation.
- Rleg_0333 [cheB]/Rleg_3556 [cheB] inhibits Rleg_4670 [tsr] group by demethylation.
- Rleg_0332 [cheR]/Rleg_3557 [cheR] activates Rleg_4670 [tsr] group by methylation.
- Rleg_1010 [divJ] activates Rleg_1382 [pleD] and Rleg_1381 [divK] by phosphorylation.
- Rleg_1381 [divK] activates Rleg_1078 [pleC]/Rleg_2316 [pleC].
- Rleg_1381 [divK] indirectly inhibits Rleg_2173 [cckA].
- Rleg_2173 [cckA] activates Rleg_3338 [chpT] by phosphorylation.
- Rleg_3338 [chpT] inhibits Rleg_3624 [cpdR]/Rleg_3862 [cpdR] by phosphorylation.
- Rleg_3338 [chpT] activates Rleg_3336 [ctrA] by phosphorylation.
- Rleg_1078 [pleC]/Rleg_2316 [pleC] activates Rleg_1382 [pleD] by phosphorylation.
- Rleg_1382 [pleD] is linked to 3',5'-Cyclic diGMP (relation type not given).
- Rleg_3169 [rpfG] acts indirectly on Rleg_0064 [rpoN].
- Rleg_4318 [regB] activates Rleg_4317 [regA] by phosphorylation.
- Rleg_4317 [regA] induces expression of Rleg_2595 [CYC]/Rleg_4405 [CYC]/Rleg_5829 [CYC], Rleg_4925 [nifA], Rleg_3042 [UQCRFS1], Rleg_3041 [CYTB], Rleg_3040 [CYC1], Rleg_4962 [ccoN], Rleg_4961 [ccoO], Rleg_4960 [ccoQ], Rleg_4959 [ccoP]/Rleg_5825 [ccoP], Rleg_6119 [cydA], Rleg_6118 [cydB] and Rleg_6117 [cydX].

Genes:
- Rleg_0177: histidine kinase [K07636; EC 2.7.13.3]
- Rleg_0183: two component transcriptional regulator PhoB, winged helix family [K07657]
- Rleg_5498: putative two component transcriptional regulator, winged helix family [K07657]
- Rleg_4230: Alkaline phosphatase [K01077; EC 3.1.3.1]
- Rleg_0178: phosphate ABC transporter, substrate-binding protein [K02040]
- Rleg_1332: phosphate ABC transporter, periplasmic phosphate-binding protein [K02040]
- Rleg_3010: histidine kinase [K07638; EC 2.7.13.3]
- Rleg_3011: two component transcriptional regulator, winged helix family [K07659]
- Rleg_6059: two component transcriptional regulator, winged helix family [K07659]
- Rleg_6517: two component transcriptional regulator, winged helix family [K07662]
- Rleg_1073: protease Do [K04771; EC 3.4.21.107]
- Rleg_0871: protease Do [K04771; EC 3.4.21.107]
- Rleg_2798: protease Do [K04771; EC 3.4.21.107]
- Rleg_0360: flagellin domain protein [K02406]
- Rleg_0361: flagellin domain protein [K02406]
- Rleg_0362: flagellin domain protein [K02406]
- Rleg_0363: flagellin domain protein [K02406]
- Rleg_2814: flagellin domain protein [K02406]
- Rleg_4247: flagellin domain protein [K02406]
- Rleg_6612: flagellin domain protein [K02406]
- Rleg_0345: chemotaxis motility protein [K02556]
- Rleg_6751: Osmosensitive K channel His kinase sensor [K07646; EC 2.7.13.3]
- Rleg_6752: two component transcriptional regulator, winged helix family [K07667]
- Rleg_6747: potassium-transporting ATPase, A subunit [K01546]
- Rleg_6749: K+-transporting ATPase, B subunit [K01547; EC 7.2.2.6]
- Rleg_6750: potassium-transporting ATPase, C subunit [K01548]
- Rleg_3644: histidine kinase [K07649; EC 2.7.13.3]
- Rleg_5060: histidine kinase [K07649; EC 2.7.13.3]
- Rleg_5059: two component transcriptional regulator, winged helix family [K07774]
- Rleg_3643: two component transcriptional regulator, winged helix family [K07774]
- Rleg_3634: protein of unknown function DUF112 transmembrane [K07793]
- Rleg_3457: protein of unknown function DUF112 transmembrane [K07793]
- Rleg_3635: conserved hypothetical protein [K07794]
- Rleg_3458: protein of unknown function DUF1468 [K07794]
- Rleg_3636: conserved hypothetical protein [K07795]
- Rleg_3459: conserved hypothetical protein [K07795]
- Rleg_1316: cytochrome oxidase assembly [K02259; EC 1.17.99.9]
- Rleg_0001: chromosomal replication initiator protein DnaA [K02313]
- Rleg_3521: protein of unknown function DUF470 [K14205; EC 2.3.2.3]
- Rleg_4295: histidine kinase [K14980; EC 2.7.13.3]
- Rleg_4296: two component transcriptional regulator, winged helix family [K14981]
- Rleg_4219: Citrate (pro-3S)-lyase [K01644; EC 4.1.3.34]
- Rleg_6514: HpcH/HpaI aldolase [K01644; EC 4.1.3.34]
- Rleg_1495: two component transcriptional regulator, LuxR family [K07684]
- Rleg_6399: two component transcriptional regulator, LuxR family [K07684]
- Rleg_5633: two component transcriptional regulator, LuxR family [K07684]
- Rleg_4168: transcriptional regulator, LuxR family [K07782]
- Rleg_6196: transcriptional regulator, LuxR family [K07782]
- Rleg_2695: Beta-lactamase [K01467; EC 3.5.2.6]
- Rleg_1030: fatty acid desaturase [K10255; EC 1.14.19.23, 1.14.19.45]
- Rleg_4473: Flp/Fap pilin component [K02651]
- Rleg_3825: Flp/Fap pilin component [K02651]
- Rleg_4475: Flp pilus assembly protein CpaB [K02279]
- Rleg_4476: type II and III secretion system protein [K02280]
- Rleg_5549: type II and III secretion system protein [K02280]
- Rleg_4478: response regulator receiver protein [K02282]
- Rleg_7220: type II secretion system protein E [K02283; EC 7.4.2.8]
- Rleg_7229: type II secretion system protein E [K02283; EC 7.4.2.8]
- Rleg_4479: type II secretion system protein E [K02283; EC 7.4.2.8]
- Rleg_4480: type II secretion system protein [K12510]
- Rleg_7219: type II secretion system protein [K12510]
- Rleg_4481: type II secretion system protein [K12511]
- Rleg_7218: type II secretion system protein [K12511]
- Rleg_0045: UTP-GlnB uridylyltransferase, GlnD [K00990; EC 2.7.7.59]
- Rleg_1921: nitrogen regulatory protein P-II [K04751]
- Rleg_1811: signal transduction histidine kinase, nitrogen specific, NtrB [K07708; EC 2.7.13.3]
- Rleg_1812: nitrogen metabolism transcriptional regulator, NtrC, Fis Family [K07712]
- Rleg_1100: Glutamate--putrescine ligase [K01915; EC 6.3.1.2]
- Rleg_0397: Glutamate--putrescine ligase [K01915; EC 6.3.1.2]
- Rleg_1920: glutamine synthetase, type I [K01915; EC 6.3.1.2]
- Rleg_2893: Glutamate--ammonia ligase [K01915; EC 6.3.1.2]
- Rleg_3111: Glutamate--ammonia ligase [K01915; EC 6.3.1.2]
- Rleg_1816: PAS/PAC sensor signal transduction histidine kinase [K13598; EC 2.7.13.3]
- Rleg_1817: two component, sigma54 specific, transcriptional regulator, Fis family [K13599]
- Rleg_4925: sigma54 specific transcriptional regulator, Fis family [K02584]
- Rleg_0242: acetyl-CoA acetyltransferase [K00626; EC 2.3.1.9]
- Rleg_4150: acetyl-CoA acetyltransferase [K00626; EC 2.3.1.9]
- Rleg_6505: acetyl-CoA acetyltransferase [K00626; EC 2.3.1.9]
- Rleg_4736: acetyl-CoA acetyltransferase [K00626; EC 2.3.1.9]
- Rleg_2979: histidine kinase [K10125; EC 2.7.13.3]
- Rleg_3461: histidine kinase [K10125; EC 2.7.13.3]
- Rleg_2980: two component, sigma54 specific, transcriptional regulator, Fis family [K10126]
- Rleg_3460: two component, sigma54 specific, transcriptional regulator, Fis family [K10126]
- Rleg_2978: sodium:dicarboxylate symporter [K11103]
- Rleg_0064: RNA polymerase, sigma 54 subunit, RpoN [K03092]
- Rleg_0332: MCP methyltransferase, CheR-type [K00575; EC 2.1.1.80]
- Rleg_3557: MCP methyltransferase, CheR-type [K00575; EC 2.1.1.80]
- Rleg_1014: methyl-accepting chemotaxis sensory transducer [K03406]
- Rleg_0098: methyl-accepting chemotaxis sensory transducer [K03406]
- Rleg_0071: methyl-accepting chemotaxis sensory transducer [K03406]
- Rleg_0327: methyl-accepting chemotaxis sensory transducer [K03406]
- Rleg_0400: methyl-accepting chemotaxis sensory transducer [K03406]
- Rleg_0401: methyl-accepting chemotaxis sensory transducer [K03406]
- Rleg_0214: methyl-accepting chemotaxis sensory transducer [K03406]
- Rleg_0580: methyl-accepting chemotaxis sensory transducer with Cache sensor [K03406]
- Rleg_0581: methyl-accepting chemotaxis sensory transducer with Cache sensor [K03406]
- Rleg_0606: methyl-accepting chemotaxis sensory transducer [K03406]
- Rleg_0697: methyl-accepting chemotaxis sensory transducer [K03406]
- Rleg_0943: methyl-accepting chemotaxis sensory transducer with Cache sensor [K03406]
- Rleg_2216: methyl-accepting chemotaxis sensory transducer [K03406]
- Rleg_2464: methyl-accepting chemotaxis sensory transducer with Cache sensor [K03406]
- Rleg_3005: methyl-accepting chemotaxis sensory transducer [K03406]
- Rleg_3511: methyl-accepting chemotaxis sensory transducer [K03406]
- Rleg_3559: methyl-accepting chemotaxis sensory transducer [K03406]
- Rleg_3560: methyl-accepting chemotaxis sensory transducer [K03406]
- Rleg_3561: methyl-accepting chemotaxis sensory transducer [K03406]
- Rleg_3921: methyl-accepting chemotaxis sensory transducer with Pas/Pac sensor [K03406]
- Rleg_4945: methyl-accepting chemotaxis sensory transducer [K03406]
- Rleg_5069: methyl-accepting chemotaxis sensory transducer [K03406]
- Rleg_5092: methyl-accepting chemotaxis sensory transducer [K03406]
- Rleg_5166: methyl-accepting chemotaxis sensory transducer [K03406]
- Rleg_5244: methyl-accepting chemotaxis sensory transducer [K03406]
- Rleg_5255: methyl-accepting chemotaxis sensory transducer with Pas/Pac sensor [K03406]
- Rleg_6402: methyl-accepting chemotaxis sensory transducer [K03406]
- Rleg_4670: methyl-accepting chemotaxis sensory transducer [K05874]
- Rleg_0331: CheW protein [K03408]
- Rleg_3558: CheW protein [K03408]
- Rleg_3562: CheW protein [K03408]
- Rleg_2836: CheW protein [K03408]
- Rleg_3920: CheW protein [K03408]
- Rleg_0330: CheA signal transduction histidine kinase [K03407; EC 2.7.13.3]
- Rleg_3563: CheA signal transduction histidine kinase [K03407; EC 2.7.13.3]
- Rleg_0329: response regulator receiver protein [K03413]
- Rleg_0334: response regulator receiver protein [K03413]
- Rleg_3564: response regulator receiver protein [K03413]
- Rleg_3337: response regulator receiver protein [K03413]
- Rleg_0333: response regulator receiver modulated CheB methylesterase [K03412; EC 3.1.1.61, 3.5.1.44]
- Rleg_3556: response regulator receiver modulated CheB methylesterase [K03412; EC 3.1.1.61, 3.5.1.44]
- Rleg_1078: PAS/PAC sensor signal transduction histidine kinase [K07716; EC 2.7.13.3]
- Rleg_2316: histidine kinase [K07716; EC 2.7.13.3]
- Rleg_1382: response regulator receiver modulated diguanylate cyclase [K02488; EC 2.7.7.65]
- Rleg_1010: histidine kinase [K11357; EC 2.7.13.3]
- Rleg_1381: response regulator receiver protein [K11443]
- Rleg_2173: PAS/PAC sensor hybrid histidine kinase [K13587; EC 2.7.13.3]
- Rleg_3338: conserved hypothetical protein [K13588]
- Rleg_3336: two component transcriptional regulator, winged helix family [K13584]
- Rleg_3624: response regulator receiver protein [K13589]
- Rleg_3862: response regulator receiver protein [K13589]
- Rleg_3169: response regulator receiver modulated metal dependent phosphohydrolase [K13815]
- Rleg_3413: transcriptional regulator, Crp/Fnr family [K10914]
- Rleg_3403: transcriptional regulator, Crp/Fnr family [K10914]
- Rleg_2155: Glutaminase [K01425; EC 3.5.1.2]
- Rleg_4318: histidine kinase [K15011; EC 2.7.13.3]
- Rleg_4317: response regulator receiver protein [K15012]
- Rleg_3042: ubiquinol-cytochrome c reductase, iron-sulfur subunit [K00411; EC 7.1.1.8]
- Rleg_3041: Cytochrome b/b6 domain protein [K00412]
- Rleg_3040: cytochrome c1 [K00413]
- Rleg_2595: cytochrome c class I [K08738]
- Rleg_4405: cytochrome c class I [K08738]
- Rleg_5829: putative cytochrome c protein, class I [K08738]
- Rleg_4962: cytochrome c oxidase, cbb3-type, subunit I [K00404; EC 7.1.1.9]
- Rleg_4961: cytochrome c oxidase, cbb3-type, subunit II [K00405]
- Rleg_4960: Cbb3-type cytochrome oxidase component [K00407]
- Rleg_4959: cytochrome c oxidase, cbb3-type, subunit III [K00406]
- Rleg_5825: hypothetical protein [K00406]
- Rleg_6119: cytochrome bd ubiquinol oxidase subunit I [K00425; EC 7.1.1.7]
- Rleg_6118: cytochrome d ubiquinol oxidase, subunit II [K00426; EC 7.1.1.7]
- Rleg_6117: cyd operon protein YbgT [K00424; EC 7.1.1.7]
- Rleg_6217: polysaccharide export protein [K01991]
- Rleg_1312: polysaccharide export protein [K01991]
- Rleg_3232: polysaccharide export protein [K01991]
- Rleg_4052: protein tyrosine phosphatase [K25307; EC 3.1.3.48]
- Rleg_1313: lipopolysaccharide biosynthesis protein [K16692; EC 2.7.10.3]
- Rleg_4499: Cellulase [K01179; EC 3.2.1.4]
- Rleg_4334: putative polysaccharide degradation protein [K01179; EC 3.2.1.4]

Compounds on the reference map, across all species:
Oxygen; Orthophosphate; L-Glutamate; D-Glucose; Manganese; Oxaloacetate; Zinc cation; Succinate; L-Aspartate; L-Glutamine; Copper; Nitrite; D-Glucose 6-phosphate; Fumarate; (S)-Malate; Citrate; Acetoacetate; CO; Potassium cation; Nitrate; Hydrogen; Nickel; Magnesium cation; Ubiquinone; Nitric oxide; L-Noradrenaline; Nitrogen; L-Adrenaline; Menaquinone; L-Fucose; Trimethylamine N-oxide; Bacitracin; Tetrathionate; (3R)-3-Hydroxydodecanoyl-[acyl-carrier protein]; 2-Demethylmenaquinone; Fe-enterobactin; Vancomycin; Lead; Polymyxin B; N-(3-(S)-Hydroxybutyryl)homoserine lactone; 3-Hydroxy-palmitic acid methyl ester; Ramoplanin A2; Colistin sulfate; Fe3+; AI-2; 3',5'-Cyclic diGMP; CAI-1; 12-Methyltetradecanoic acid; cis-11-Methyl-2-dodecenoic acid; AIP-1; CSP; AIP-2; AIP-3; AIP-4; AgrD1 peptide

Name of this pathway: Two-component system - Rhizobium leguminosarum bv. trifolii WSM1325
KEGG pathway rlg02020
Class: Environmental Information Processing > Signal transduction

Two-component signal transduction systems enable bacteria to sense, respond, and adapt to changes in their environment or in their intracellular state. Each two-component system consists of a sensor protein-histidine kinase (HK) and a response regulator (RR). In the prototypical two-component pathway, the sensor HK phosphorylates its own conserved His residue in response to a signal(s) in the environment. Subsequently, the phosphoryl group of HK is transferred onto a specific Asp residue on the RR. The activated RR can then effect changes in cellular physiology, often by regulating gene expression. Two-component pathways thus often enable cells to sense and respond to stimuli by inducing changes in transcription.

Related pathways:
- Oxidative phosphorylation; Peptidoglycan biosynthesis; Nitrogen metabolism; Bacterial chemotaxis; Flagellar assembly; Bacterial secretion system
